Cardiolipin Biosynthesis CL(20:2(11Z,14Z)/18:1(9Z)/22:6(4Z,7Z,10Z,13Z,16Z,19Z)/20:5(5Z,8Z,11Z,14Z,17Z)) (SMP0240687)

Organism: Homo sapiens
Category: Metabolite Pathway / Metabolic

Reactions among these elements
1. Dihydroxyacetone phosphate + NADH => Glycerol 3-phosphate + NAD; catalyst: Glycerol-3-phosphate dehydrogenase [NAD(+)], cytoplasmic (GPD1)
2. Eicosadienoyl-CoA + Glycerol 3-phosphate => Coenzyme A + LysoPA(20:2(11Z,14Z)/0:0); catalyst: Glycerol-3-phosphate acyltransferase (GPAM)

Proteins
Glycerol-3-phosphate dehydrogenase [NAD(+)], cytoplasmic (GPD1, P21695); 1-Acyl-sn-glycerol-3-phosphate acyltransferase epsilon (AGPAT5, Q9NUQ2); Phosphatidate cytidylyltransferase 2 (CDS2, O95674); CDP-diacylglycerol--glycerol-3-phosphate 3-phosphatidyltransferase, mitochondrial (PGS1, Q32NB8); Phosphatidylglycerophosphatase and protein-tyrosine phosphatase 1 (PTPMT1, Q8WUK0); Cardiolipin synthase (CRLS1, Q9UJA2); Glycerol-3-phosphate acyltransferase

Genes in the diagram
GPAM

Metabolites
Coenzyme A; Cytidine monophosphate; Cytidine triphosphate; Dihydroxyacetone phosphate; Eicosadienoyl-CoA; Glycerol 3-phosphate; Hydrogen Ion; LysoPA(20:2(11Z,14Z)/0:0); NAD; NADH; Oleoyl-CoA; PA(20:2(11Z,14Z)/18:1(9Z)); PG(16:0/16:0); Phosphate; Pyrophosphate; Water

Description
Cardiolipin (CL) is an important component of the inner mitochondrial membrane where it constitutes about 20% of the total lipid composition. It is essential for the optimal function of numerous enzymes that are involved in mitochondrial energy metabolism (Wikipedia). Cardiolipin biosynthesis occurs mainly in the mitochondria, but there also exists an alternative synthesis route for CDP-diacylglycerol that takes place in the endoplasmic reticulum. This second route may supplement this pathway. All membrane-localized enzymes are coloured dark green in the image. First, dihydroxyacetone phosphate (or glycerone phosphate) from glycolysis is used by the cytosolic enzyme glycerol-3-phosphate dehydrogenase [NAD(+)] to synthesize sn-glycerol 3-phosphate. Second, the mitochondrial outer membrane enzyme glycerol-3-phosphate acyltransferase esterifies an acyl-group to the sn-1 position of sn-glycerol 3-phosphate to form 1-acyl-sn-glycerol 3-phosphate (lysophosphatidic acid or LPA). Third, the enzyme 1-acyl-sn-glycerol-3-phosphate acyltransferase converts LPA into phosphatidic acid (PA or 1,2-diacyl-sn-glycerol 3-phosphate) by esterifying an acyl-group to the sn-2 position of the glycerol backbone. PA is then transferred to the inner mitochondrial membrane to continue cardiolipin synthesis. Fourth, magnesium-dependent phosphatidate cytidylyltransferase catalyzes the conversion of PA into CDP-diacylglycerol. Fifth, CDP-diacylglycerol--glycerol-3-phosphate 3-phosphatidyltransferase synthesizes phosphatidylglycerophosphate (PGP). Sixth, phosphatidylglycerophosphatase and protein-tyrosine phosphatase dephosphorylates PGP to form phosphatidylglycerol (PG). Last, cardiolipin synthase catalyzes the synthesis of cardiolipin by transferring a phosphatidyl group from a second CDP-diacylglycerol to PG. It requires a divalent metal cation cofactor.

References
PMID 16678169, PMID 21173190, PMID 22409430, PMID 16460752, PMID 24549054, PMID 7772607, PMID 14702039, PMID 17974005